Pathway: Biotin metabolism - Bradyrhizobium sp. BF49
KEGG pathway brad00780
Organism: Bradyrhizobium sp. BF49 (Prokaryotes > Bacteria > Alphaproteobacteria > Bradyrhizobium)
Genes are placed on KEGG's reference pathway by orthology. The organism may not use every step.
Class: Metabolism > Metabolism of cofactors and vitamins

Pimeloyl-ACP biosynthesis, BioC-BioH pathway, malonyl-ACP => pimeloyl-ACP (module M00572, partly present):
Step 1: Malonyl-[acyl-carrier protein] => Malonyl-[acp] methyl ester. Reaction R09543. No gene is listed for this step.
Step 2: Malonyl-[acp] methyl ester => 3-Ketoglutaryl-[acp] methyl ester. Malonyl-[acp] methyl ester + Malonyl-[acyl-carrier protein] <=> 3-Ketoglutaryl-[acp] methyl ester + CO2 + Acyl-carrier protein (R10115, EC 2.3.1.179, 2.3.1.41). Catalysed by 3-oxoacyl-[acyl-carrier-protein] synthase I: BF49_0065; 3-oxoacyl-[acyl-carrier-protein] synthase II: BF49_0981, BF49_1240, BF49_1241, BF49_2262.
Step 3: 3-Ketoglutaryl-[acp] methyl ester => 3-Hydroxyglutaryl-[acp] methyl ester. 3-Ketoglutaryl-[acp] methyl ester + NADPH + H+ <=> 3-Hydroxyglutaryl-[acp] methyl ester + NADP+ (R10116, EC 1.1.1.100). Catalysed by 3-oxoacyl-[acyl-carrier protein] reductase: BF49_0983, BF49_1943, BF49_3209, BF49_4109, BF49_4115, BF49_4271, BF49_4272, BF49_4978, BF49_6013.
Step 4: 3-Hydroxyglutaryl-[acp] methyl ester => Enoylglutaryl-[acp] methyl ester. 3-Hydroxyglutaryl-[acp] methyl ester <=> Enoylglutaryl-[acp] methyl ester + H2O (R10117, EC 4.2.1.59). Catalysed by 3-hydroxyacyl-[acyl-carrier-protein] dehydratase: BF49_1239, BF49_6711.
Step 5: Enoylglutaryl-[acp] methyl ester => Glutaryl-[acp] methyl ester. Enoylglutaryl-[acp] methyl ester + NADPH + H+ <=> Glutaryl-[acp] methyl ester + NADP+ (R10118, EC 1.3.1.10). Catalysed by enoyl-[acyl-carrier protein] reductase I: BF49_0064, BF49_2095, BF49_3548, BF49_5248.
Step 6: Glutaryl-[acp] methyl ester => 3-Ketopimeloyl-[acp] methyl ester. Glutaryl-[acp] methyl ester + Malonyl-[acyl-carrier protein] <=> 3-Ketopimeloyl-[acp] methyl ester + CO2 + Acyl-carrier protein (R10119, EC 2.3.1.179, 2.3.1.41). Catalysed by 3-oxoacyl-[acyl-carrier-protein] synthase I: BF49_0065; 3-oxoacyl-[acyl-carrier-protein] synthase II: BF49_0981, BF49_1240, BF49_1241, BF49_2262.
Step 7: 3-Ketopimeloyl-[acp] methyl ester => 3-Hydroxypimeloyl-[acp] methyl ester. 3-Ketopimeloyl-[acp] methyl ester + NADPH + H+ <=> 3-Hydroxypimeloyl-[acp] methyl ester + NADP+ (R10120, EC 1.1.1.100). Catalysed by 3-oxoacyl-[acyl-carrier protein] reductase: BF49_0983, BF49_1943, BF49_3209, BF49_4109, BF49_4115, BF49_4271, BF49_4272, BF49_4978, BF49_6013.
Step 8: 3-Hydroxypimeloyl-[acp] methyl ester => Enoylpimeloyl-[acp] methyl ester. 3-Hydroxypimeloyl-[acp] methyl ester <=> Enoylpimeloyl-[acp] methyl ester + H2O (R10121, EC 4.2.1.59). Catalysed by 3-hydroxyacyl-[acyl-carrier-protein] dehydratase: BF49_1239, BF49_6711.
Step 9: Enoylpimeloyl-[acp] methyl ester => Pimeloyl-[acyl-carrier protein] methyl ester. Enoylpimeloyl-[acp] methyl ester + NADPH + H+ <=> Pimeloyl-[acyl-carrier protein] methyl ester + NADP+ (R10122, EC 1.3.1.10). Catalysed by enoyl-[acyl-carrier protein] reductase I: BF49_0064, BF49_2095, BF49_3548, BF49_5248.
Step 10: Pimeloyl-[acyl-carrier protein] methyl ester => Pimeloyl-[acyl-carrier protein]. Reaction R09725. No gene is listed for this step.

Further reactions:
* Biotin => Biotinyl-5'-AMP. ATP + Biotin <=> Diphosphate + Biotinyl-5'-AMP (R01074, EC 6.3.4.15). Catalysed by BirA family transcriptional regulator, biotin operon repressor / biotin---[acetyl-CoA-carboxylase] ligase: BF49_6653.
* Biotinyl-5'-AMP => Holo-[carboxylase]. Biotinyl-5'-AMP + Apo-[carboxylase] <=> AMP + Holo-[carboxylase] (R05145, EC 6.3.4.15). Catalysed by BirA family transcriptional regulator, biotin operon repressor / biotin---[acetyl-CoA-carboxylase] ligase: BF49_6653.
* Biotin sulfoxide => Biotin. Biotin sulfoxide + NADPH + H+ <=> Biotin + NADP+ + H2O (R10127, EC 1.-.-.-). Catalysed by biotin/methionine sulfoxide reductase: BF49_5313.
